AGORA2 Lactobacillus delbrueckii subsp bulgaricus ATCC 11842: Plant polysaccharide degradation
Organism: Lactobacillus delbrueckii subsp bulgaricus ATCC 11842
3 reactions.
Reactions are grouped by the subsystem they have in other AGORA2 strains.

reaction | equation | compartment | EC | gene rule | PMID
KESTOASEe: Beta-2-1 fructan degradation, extracellular | 2 Water + Kestose (2 fru, 1 glc inulin-type fructo-oligosaccharide) -> 2 D-Fructose + D-glucose | extracellular | 3.2.1.65 | - | -
KESTOPTASEe: Beta-2-1 fructan degradation, extracellular | 4 Water + Kestopentaose (4 fru, 1 glc inulin-type fructo-oligosaccharide) -> 4 D-Fructose + D-glucose | extracellular | 3.2.1.65 | - | -
KESTOTTRASEe: Beta-2-1 fructan degradation, extracellular | 3 Water + Kestotetraose (3 fru, 1 glc inulin-type fructo-oligosaccharide) -> 3 D-Fructose + D-glucose | extracellular | 3.2.1.65 | - | -